One subsystem of Bacillus subtilis (jmcamza/biotech-strains-gems), a genome-scale metabolic model of Bacillus subtilis: 41 reactions and 22 genes.
The model file names no subsystems; reactions are grouped by the subsystem or pathway that their identifiers have in BiGG, VMH, KEGG or MetaCyc, so a group may be only a fragment of its pathway.

- FAD + Octanoyl-CoA (n-C8:0CoA) ⇌ FADH2 + Trans-Oct-2-enoyl-CoA in the cytosol. Acyl-CoA dehydrogenase (octanoyl-CoA) (EC 1.3.99.3), no gene assigned.
- (S)-3-Hydroxyoctanoyl-CoA ⇌ H2O + Trans-Oct-2-enoyl-CoA in the cytosol. 3-hydroxyacyl-CoA dehydratase (3-hydroxyoctanoyl-CoA) (EC 4.2.1.74), encoded by WP_013352334.1 or WP_013352466.1 or WP_014469991.1 or WP_014470797.1.
- FAD + Tetradecanoyl-CoA (n-C14:0CoA) ⇌ FADH2 + Trans-Tetradec-2-enoyl-CoA in the cytosol. Acyl-CoA dehydrogenase (tetradecanoyl-CoA) (EC 1.3.99.3), no gene assigned.
- Tetradecenoyl-CoA (n-C14:1CoA) ⇌ Trans-Tetradec-2-enoyl-CoA in the cytosol. 3-cis-2-trans-enoyl-CoA isomerase (EC 5.3.3.8), encoded by WP_013352334.1 or WP_014469991.1 or WP_014470888.1.
- (S)-3-Hydroxytetradecanoyl-CoA ⇌ H2O + Trans-Tetradec-2-enoyl-CoA in the cytosol. 3-hydroxyacyl-CoA dehydratase (3-hydroxytetradecanoyl-CoA) (EC 4.2.1.74), encoded by WP_013352334.1 or WP_013352466.1 or WP_014469991.1 or WP_014470797.1.
- Hexadecenoyl-CoA (n-C16:1CoA) ⇌ Trans-Hexadec-2-enoyl-CoA in the cytosol. 3-cis-2-trans-enoyl-CoA isomerase (EC 5.3.3.8), encoded by WP_013352334.1 or WP_014469991.1 or WP_014470888.1.
- (S)-3-Hydroxyhexadecanoyl-CoA ⇌ H2O + Trans-Hexadec-2-enoyl-CoA in the cytosol. 3-hydroxyacyl-CoA dehydratase (3-hydroxyhexadecanoyl-CoA) (EC 4.2.1.74), encoded by WP_013352334.1 or WP_013352466.1 or WP_014469991.1 or WP_014470797.1.
- Octadecenoyl-CoA (n-C18:1CoA) ⇌ Trans-Octadec-2-enoyl-CoA in the cytosol. 3-cis-2-trans-enoyl-CoA isomerase (EC 5.3.3.8), encoded by WP_013352334.1 or WP_014469991.1 or WP_014470888.1.
- (S)-3-Hydroxyoctadecanoyl-CoA ⇌ H2O + Trans-Octadec-2-enoyl-CoA in the cytosol. 3-hydroxyacyl-CoA dehydratase (3-hydroxyoctadecanoyl-CoA) (EC 4.2.1.134), encoded by WP_013352334.1 or WP_014469991.1.
- (S)-3-Hydroxybutanoyl-CoA ⇌ Crotonoyl-CoA + H2O in the cytosol. 3-hydroxyacyl-CoA dehydratase (3-hydroxybutanoyl-CoA) (EC 4.2.1.55), encoded by WP_013352334.1 or WP_014469991.1.
- (S)-3-Hydroxybutanoyl-CoA + NAD+ → Acetoacetyl-CoA + H+ + NADH in the cytosol. 3-hydroxyacyl-CoA dehydrogenase (acetoacetyl-CoA) (EC 1.1.1.35), encoded by WP_014470888.1.
- 2 Acetyl-CoA ⇌ Acetoacetyl-CoA + CoA in the cytosol. Acetyl-CoA C-acetyltransferase (EC 2.3.1.9), encoded by WP_013351736.1 or WP_013352814.1.
- (S)-3-Hydroxyoctadecanoyl-CoA + NAD+ → 3-Oxooctadecanoyl-CoA + H+ + NADH in the cytosol. 3-hydroxyacyl-CoA dehydrogenase (3-oxooctadecanoyl-CoA) (EC 1.1.1.35), encoded by WP_014470888.1.
- 3-Oxooctadecanoyl-CoA + CoA ⇌ Acetyl-CoA + Palmitoyl-CoA (n-C16:0CoA) in the cytosol. Acetyl-CoA acyltransferase (hexadecanoyl-CoA), (r), no gene assigned.
- Acetyl-CoA + Butanoyl-CoA ⇌ 3-Oxohexanoyl-CoA + CoA in the cytosol. Acetyl-CoA C-acyltransferase (butanoyl-CoA) (r) (EC 2.3.1.9), encoded by WP_013351736.1 or WP_013353539.1.
- 3-Oxohexanoyl-CoA + H+ + NADH ⇌ (S)-3-Hydroxyhexanoyl-CoA + NAD+ in the cytosol. 3-hydroxyacyl-CoA dehydrogenase (3-oxohexanoyl-CoA) (EC 1.1.1.35), encoded by WP_013353540.1.
- (S)-3-Hydroxyhexanoyl-CoA ⇌ H2O + Trans-Hex-2-enoyl-CoA in the cytosol. 3-hydroxyacyl-CoA dehydratase (3-hydroxyhexanoyl-CoA) (EC 4.2.1.74), encoded by WP_013352334.1 or WP_013352466.1 or WP_014469991.1 or WP_014470797.1.
- (S)-3-Hydroxyhexanoyl-CoA + NAD+ → 3-Oxohexanoyl-CoA + H+ + NADH in the cytosol. 3-hydroxyacyl-CoA dehydrogenase (3-oxohexanoyl-CoA) (EC 1.1.1.35), encoded by WP_014470888.1.
- Acetyl-CoA + Hexanoyl-CoA (n-C6:0CoA) ⇌ 3-Oxooctanoyl-CoA + CoA in the cytosol. Acetyl-CoA C-acyltransferase (hexanoyl-CoA) (r) (EC 2.3.1.9), encoded by WP_013351736.1 or WP_013353539.1.
- 3-Oxooctanoyl-CoA + H+ + NADH ⇌ (S)-3-Hydroxyoctanoyl-CoA + NAD+ in the cytosol. 3-hydroxyacyl-CoA dehydrogenase (3-oxooctanoyl-CoA) (EC 1.1.1.35), encoded by WP_013353540.1.
- (S)-3-Hydroxyoctanoyl-CoA + NAD+ → 3-Oxooctanoyl-CoA + H+ + NADH in the cytosol. 3-hydroxyacyl-CoA dehydrogenase (3-oxooctanoyl-CoA) (EC 1.1.1.35), encoded by WP_014470888.1.
- Acetyl-CoA + Octanoyl-CoA (n-C8:0CoA) ⇌ 3-Oxodecanoyl-CoA + CoA in the cytosol. Acetyl-CoA C-acyltransferase (octanoyl-CoA) (r) (EC 2.3.1.9), encoded by WP_013351736.1 or WP_013353539.1.
- 3-Oxodecanoyl-CoA + H+ + NADH ⇌ (S)-3-Hydroxydecanoyl-CoA + NAD+ in the cytosol. 3-hydroxyacyl-CoA dehydrogenase (3-oxodecanoyl-CoA) (EC 1.1.1.35), encoded by WP_013353540.1.
- (S)-3-Hydroxydecanoyl-CoA ⇌ Trans-Dec-2-enoyl-CoA + H2O in the cytosol. 3-hydroxyacyl-CoA dehydratase (3-hydroxydecanoyl-CoA) (EC 4.2.1.74), encoded by WP_013352334.1 or WP_013352466.1 or WP_014469991.1 or WP_014470797.1.
- (S)-3-Hydroxydecanoyl-CoA + NAD+ → 3-Oxodecanoyl-CoA + H+ + NADH in the cytosol. 3-hydroxyacyl-CoA dehydrogenase (3-oxodecanoyl-CoA) (EC 1.1.1.35), encoded by WP_014470888.1.
- Acetyl-CoA + Dodecanoyl-CoA (n-C12:0CoA) ⇌ 3-Oxotetradecanoyl-CoA + CoA in the cytosol. Acetyl-CoA C-acyltransferase (dodecanoyl-CoA) (r) (EC 2.3.1.9), encoded by WP_013351736.1.
- 3-Oxotetradecanoyl-CoA + H+ + NADH ⇌ (S)-3-Hydroxytetradecanoyl-CoA + NAD+ in the cytosol. 3-hydroxyacyl-CoA dehydrogenase (3-oxotetradecanoyl-CoA) (EC 1.1.1.35), encoded by WP_013353540.1.
- (S)-3-Hydroxytetradecanoyl-CoA + NAD+ → 3-Oxotetradecanoyl-CoA + H+ + NADH in the cytosol. 3-hydroxyacyl-CoA dehydrogenase (3-oxotetradecanoyl-CoA) (EC 1.1.1.35), encoded by WP_014470888.1.
- Acetyl-CoA + Tetradecanoyl-CoA (n-C14:0CoA) ⇌ 3-Oxohexadecanoyl-CoA + CoA in the cytosol. Acetyl-CoA C-acyltransferase (tetradecanoyl-CoA) (r) (EC 2.3.1.9), encoded by WP_013351736.1 or WP_013353539.1.
- 3-Oxohexadecanoyl-CoA + H+ + NADH ⇌ (S)-3-Hydroxyhexadecanoyl-CoA + NAD+ in the cytosol. 3-hydroxyacyl-CoA dehydrogenase (3-oxohexadecanoyl-CoA) (EC 1.1.1.35), encoded by WP_013353540.1.
- (S)-3-Hydroxyhexadecanoyl-CoA + NAD+ → 3-Oxohexadecanoyl-CoA + H+ + NADH in the cytosol. 3-hydroxyacyl-CoA dehydrogenase (3-oxohexadecanoyl-CoA) (EC 1.1.1.35), encoded by WP_014470888.1.
- Acetyl-CoA + ATP + Bicarbonate → ADP + H+ + Malonyl-CoA + Phosphate in the cytosol. Acetyl-CoA carboxylase (EC 6.4.1.2), encoded by WP_007408067.1 and WP_013352657.1 and WP_013352836.1 and WP_013352837.1 and WP_013353162.1.
- Acyl carrier protein + Malonyl-CoA ⇌ CoA + Malonyl-[acyl-carrier protein] in the cytosol. Malonyl-CoA-ACP transacylase (EC 2.3.1.86), encoded by WP_013352328.1 or WP_014470342.1 or WP_038462782.1.
- Acetyl-ACP + H+ + Malonyl-[acyl-carrier protein] → Acyl carrier protein + Acetoacetyl-ACP + CO2 in the cytosol. Beta-ketoacyl-ACP synthase (EC 2.3.1.86), encoded by WP_013351669.1 or WP_038462619.1.
- Acyl carrier protein + Acetyl-CoA ⇌ Acetyl-ACP + CoA in the cytosol. Acetyl-CoA ACP transacylase (EC 2.3.1.86), encoded by WP_013351669.1 or WP_013352623.1 or WP_038462619.1 or (WP_003154310.1 and WP_013352623.1).
- Acetyl-CoA + H+ + Malonyl-[acyl-carrier protein] → Acetoacetyl-ACP + CO2 + CoA in the cytosol. Beta-ketoacyl-ACP synthase (2) (EC 2.3.1.180), encoded by WP_013352623.1 or WP_038462619.1.
- Dodecanoyl-ACP (n-C12:0ACP) + 2 H+ + Malonyl-[acyl-carrier protein] + NADPH → (R)-3-Hydroxytetradecanoyl-[acyl-carrier protein] + Acyl carrier protein + CO2 + NADP+ in the cytosol. 3-hydroxy-myristoyl-ACP synthesis, encoded by WP_013352313.1 and WP_038462619.1.
- H+ + Malonyl-[acyl-carrier protein] → Acetyl-ACP + CO2 in the cytosol. Malonyl-ACP decarboxylase (EC 4.1.1.87), encoded by WP_038462619.1.
- 3-Oxododecanoyl-CoA + CoA → Acetyl-CoA + Decanoyl-CoA (n-C10:0CoA) in the cytosol. Acetyl-CoA C-acyltransferase (decanoyl-CoA) (r) (EC 2.3.1.9), encoded by WP_013351736.1.
- 3-Oxododecanoyl-CoA + H+ + NADH ⇌ (S)-3-Hydroxydodecanoyl-CoA + NAD+ in the cytosol. 3-hydroxyacyl-CoA dehydrogenase (3-oxododecanoyl-CoA) (EC 1.1.1.35), encoded by WP_013353540.1.
- (S)-3-Hydroxydodecanoyl-CoA + NAD+ → 3-Oxododecanoyl-CoA + H+ + NADH in the cytosol. 3-hydroxyacyl-CoA dehydrogenase (3-oxododecanoyl-CoA) (EC 1.1.1.35), encoded by WP_014470888.1.

Subsystem: Membrane Lipid Metabolism